Zeatin biosynthesis in Salmonella enterica subsp enterica serovar Agona str SH08SF124
Subsystem of AGORA2 Salmonella enterica subsp enterica serovar Agona str SH08SF124, a genome-scale metabolic model of Salmonella enterica subsp enterica serovar Agona str SH08SF124, version 2.01. It holds 3 reactions and 6 genes.

reaction | equation | compartment | EC | gene rule | PMID
2IPDPIPT: 2-Isopentenyl-diphosphate:ATP delta2-isopentenyltransferase | ATP + Dimethylallyl diphosphate + H+ <=> Isopentenyladenosine-5-triphosphate + Diphosphate | cytosol | - | WP_001747792.1_B or WP_001747792.1_A or F514_RS47305 or WP_000764711.1 or WP_065304775.1 | -
ASAL: O-Acetyl-L-serine acetate-lyase (adding N6-substituted adenine) | O-Acetyl-L-serine + trans-Zeatin <=> Acetate + H+ + Lupinate | cytosol | - | WP_001109234.1 | -
IPDPIPT: 2-Isopentenyl-diphosphate:ADP delta2-isopentenyltransferase | ADP + Dimethylallyl diphosphate + H+ <=> Isopnetenyladenosine-5-diphosphate + Diphosphate | cytosol | - | WP_065304775.1 or WP_001747792.1_A or F514_RS47305 or WP_001747792.1_B or WP_000764711.1 | -

Genes: WP_001747792.1_B, WP_001747792.1_A, F514_RS47305, WP_000764711.1, WP_065304775.1, WP_001109234.1